Transport, Outer Membrane Porin in Microbacterium oleivorans NBRC 103075
Subsystem of EMBL GEMs Microbacterium oleivorans NBRC 103075, a genome-scale metabolic model of Microbacterium oleivorans NBRC 103075. It holds 46 reactions and 1 gene.
The model file names no subsystems; reactions are grouped by the subsystem or pathway that their identifiers have in BiGG, VMH, KEGG or MetaCyc, so a group may be only a fragment of its pathway.

1. 3 hydroxyphenylacetic acid transport via diffusion extracellular to periplasm (3hoxpactex)
   3 Hydroxyphenylacetic acid [extracellular space] ⇌ 3 Hydroxyphenylacetic acid [periplasm]
   Genes: BWL13_RS09095

2. 5-Dehydro-D-gluconate transport via diffusion (extracellular to periplasm) (5DGLCNtex)
   5-Dehydro-D-gluconate [extracellular space] ⇌ 5-Dehydro-D-gluconate [periplasm]

3. 4-aminobutyrate transport via diffusion (extracellular to periplasm) (ABUTtex)
   4-Aminobutanoate [extracellular space] ⇌ 4-Aminobutanoate [periplasm]

4. Adenine transport via diffusion (extracellular to periplasm) (ADEtex)
   Adenine [extracellular space] ⇌ Adenine [periplasm]

5. AMP transport via diffusion (extracellular to periplasm) (AMPtex)
   AMP [extracellular space] ⇌ AMP [periplasm]

6. Arsenite transport via diffusion (extracellular to periplasm) (ASO3tex)
   Arsenite [extracellular space] ⇌ Arsenite [periplasm]

7. Butanesulfonate transport via diffusion (extracellular to periplasm) (BUTSO3tex)
   Butanesulfonate [extracellular space] ⇌ Butanesulfonate [periplasm]

8. Cadmium (Cd+2) transport via diffusion (extracellular to periplasm) (CD2tex)
   Cadmium [extracellular space] ⇌ Cadmium [periplasm]

9. L-Cysteinylglycine transport via diffusion (extracellular to periplasm) (CGLYtex)
   Cys-Gly [extracellular space] ⇌ Cys-Gly [periplasm]

10. Citrate transport via diffusion (extracellular to periplasm) (CITtex)
   Citrate [extracellular space] ⇌ Citrate [periplasm]

11. CMP transport via diffusion (extracellular to periplasm) (CMPtex)
   CMP [extracellular space] ⇌ CMP [periplasm]

12. Cobalt (Co+2) transport via diffusion (extracellular to periplasm) (COBALT2tex)
   Co2+ [extracellular space] ⇌ Co2+ [periplasm]

13. L-carnitine transport via diffusion (extracellular to periplasm) (CRNtex)
   L-Carnitine [extracellular space] ⇌ L-Carnitine [periplasm]

14. L-cysteine transport via diffusion (extracellular to periplasm) (CYStex)
   L-Cysteine [extracellular space] ⇌ L-Cysteine [periplasm]

15. DAMP transport via diffusion (extracellular to periplasm) (DAMPtex)
   DAMP [extracellular space] ⇌ DAMP [periplasm]

16. D-arabinose transport via diffusion (extracellular to periplasm) (DARBtex)
   D Arabinose [extracellular space] ⇌ D Arabinose [periplasm]
   Genes: BWL13_RS09095

17. Decanoate transport via diffusion (extracellular to periplasm) (DCAtex)
   Decanoate (n-C10:0) [extracellular space] ⇌ Decanoate (n-C10:0) [periplasm]

18. DCMP transport via diffusion (extracellular to periplasm) (DCMPtex)
   DCMP [extracellular space] ⇌ DCMP [periplasm]

19. DGMP transport via diffusion (extracellular to periplasm) (DGMPtex)
   DGMP [extracellular space] ⇌ DGMP [periplasm]

20. Deoxyguanosine transport via diffusion (extracellular to periplasm) (DGSNtex)
   Deoxyguanosine [extracellular space] ⇌ Deoxyguanosine [periplasm]

21. DTMP transport via diffusion (extracellular to periplasm) (DTMPtex)
   DTMP [extracellular space] ⇌ DTMP [periplasm]

22. Ethanesulfonate transport via diffusion (extracellular to periplasm) (ETHSO3tex)
   Ethanesulfonate [extracellular space] ⇌ Ethanesulfonate [periplasm]

23. Glycero-3-phosphoethanolamine transport via diffusion (extracellular to periplasm) (G3PEtex)
   Sn-Glycero-3-phosphoethanolamine [extracellular space] ⇌ Sn-Glycero-3-phosphoethanolamine [periplasm]

24. Glycine betaine transport via diffusion (extracellular to periplasm) (GLYBtex)
   Glycine betaine [extracellular space] ⇌ Glycine betaine [periplasm]

25. H2O transport via diffusion (extracellular to periplasm) (H2Otex)
   H2O [extracellular space] ⇌ H2O [periplasm]
   Genes: none (spontaneous)

26. Citrate transport via diffusion extracellular to periplasm (ICITtex)
   Isocitrate [extracellular space] ⇌ Isocitrate [periplasm]

27. L-idonate transport via diffusion (extracellular to periplasm) (IDONtex)
   L-Idonate [extracellular space] ⇌ L-Idonate [periplasm]

28. IMP transport via diffusion (extracellular to periplasm) (IMPtex)
   IMP [extracellular space] ⇌ IMP [periplasm]

29. Isethionate transport via diffusion (extracellular to periplasm) (ISETACtex)
   Isethionic acid [extracellular space] ⇌ Isethionic acid [periplasm]

30. Melibiose transport via diffusion (extracellular to periplasm) (MELIBtex)
   Melibiose [extracellular space] ⇌ Melibiose [periplasm]

31. Magnesium (Mg+2) transport via diffusion (extracellular to periplasm) (MG2tex)
   Magnesium [extracellular space] ⇌ Magnesium [periplasm]

32. Methanesulfonate transport via diffusion (extracellular to periplasm) (MSO3tex)
   Methanesulfonate [extracellular space] ⇌ Methanesulfonate [periplasm]

33. Ammonia transport via diffusion (extracellular to periplasm) (NH4tex)
   Ammonium [extracellular space] ⇌ Ammonium [periplasm]
   Genes: none (spontaneous)

34. Octanoate transport via diffusion (extracellular to periplasm) (OCTAtex)
   Octanoate (n-C8:0) [extracellular space] ⇌ Octanoate (n-C8:0) [periplasm]

35. L-Prolinylglycine transport via diffusion (extracellular to periplasm) (PROGLYtex)
   L-Prolinylglycine [extracellular space] ⇌ L-Prolinylglycine [periplasm]

36. Putrescine transport via diffusion (extracellular to periplasm) (PTRCtex)
   Putrescine [extracellular space] ⇌ Putrescine [periplasm]

37. Raffinose transport transport via diffusion extracellular to periplasm (RAFFtex)
   Raffinose [extracellular space] ⇌ Raffinose [periplasm]
   Genes: BWL13_RS09095

38. Ribose transport via diffusion (extracellular to periplasm) (RIBtex)
   D-Ribose [extracellular space] ⇌ D-Ribose [periplasm]

39. L-serine transport via diffusion (extracellular to periplasm) (SERtex)
   L-Serine [extracellular space] ⇌ L-Serine [periplasm]

40. Shikimate transport via diffusion (extracellular to periplasm) (SKMtex)
   Shikimate [extracellular space] ⇌ Shikimate [periplasm]

41. Sulfoaceate transport via diffusion (extracellular to periplasm) (SULFACtex)
   Sulfoacetate [extracellular space] ⇌ Sulfoacetate [periplasm]

42. Taurine transport via diffusion (extracellular to periplasm) (TAURtex)
   Taurine [extracellular space] ⇌ Taurine [periplasm]

43. L-threonine transport via diffusion (extracellular to periplasm) (THRtex)
   L-Threonine [extracellular space] ⇌ L-Threonine [periplasm]

44. UMP transport via diffusion (extracellular to periplasm) (UMPtex)
   UMP [extracellular space] ⇌ UMP [periplasm]

45. Uracil transport via diffusion (extracellular to periplasm) (URAtex)
   Uracil [extracellular space] ⇌ Uracil [periplasm]

46. XMP transport via diffusion (extracellular to periplasm) (XMPtex)
   Xanthosine 5'-phosphate [extracellular space] ⇌ Xanthosine 5'-phosphate [periplasm]